NdisplodereJUm2807 (maureencarey/paradigm): Valine, leucine and isoleucine degradation
Organism: an organism or community that the file does not name
3 reactions and 2 genes.
The model file names no subsystems; reactions are grouped by the subsystem or pathway that their identifiers have in BiGG, VMH, KEGG or MetaCyc, so a group may be only a fragment of its pathway.

1. 2-oxoisovalerate dehydrogenase (acylating; 4-methyl-2-oxopentaoate) (OIVD1r), EC 1.2.1.25
   4-Methyl-2-oxopentanoate + CoA + NAD+ -> CO2 + Isovaleryl-CoA + NADH  (cytosol)
   Genes: (NEDG_00211-t36_1-p1 and NEDG_00926-t36_1-p1) or NEDG_00926-t36_1-p1

2. 2-oxoisovalerate dehydrogenase (acylating; 3-methyl-2-oxobutanoate) (OIVD2), EC 1.2.1.25
   3-Methyl-2-oxobutanoate + CoA + NAD+ -> CO2 + Isobutyryl-CoA + NADH  (cytosol)
   Genes: (NEDG_00211-t36_1-p1 and NEDG_00926-t36_1-p1) or NEDG_00926-t36_1-p1

3. 2-oxoisovalerate dehydrogenase (acylating; 3-methyl-2-oxopentanoate) (OIVD3), EC 1.2.1.25
   (S)-3-Methyl-2-oxopentanoate + CoA + NAD+ -> 2-Methylbutanoyl-CoA + CO2 + NADH  (cytosol)
   Genes: (NEDG_00211-t36_1-p1 and NEDG_00926-t36_1-p1) or NEDG_00926-t36_1-p1

Genes: NEDG_00211-t36_1-p1, NEDG_00926-t36_1-p1